I49 (AGStecher/OMM12-Resource): 3-chlorocatechol degradation I (ortho)
Organism: Limosilactobacillus reuteri
3 reactions and 1 gene.

reaction | equation | compartment | EC | gene rule | PMID
3-oxoadipate:NAD+ oxidoreductase | H+ + NADH + Maleylacetate → NAD + 3-Oxoadipate | cytosol | 1.3.1.32 | QQR15551_1 | -
3-oxoadipate:NADP+ oxidoreductase | H+ + NADPH + Maleylacetate → NADP + 3-Oxoadipate | cytosol | 1.3.1.32 | QQR15551_1 | -
maleylacetate reductase | H+ + NADH + 5-Methylmaleylacetate → NAD + 2-Methyl-3-oxoadipate | cytosol | 1.3.1.32 | QQR15551_1 | -